Path2Models BMID000000140499: Glycerolipid metabolism (part 9 of 10)
Organism: Bacillus cereus (strain AH820)
14 reactions and 5727 genes.
The model assigns no subsystems; reactions are grouped by the KEGG pathway of their KEGG reaction, so a group may be only a fragment of its pathway. Arrows are two-way because the pipeline did not curate directions.

(continued) or MetaCyc_GHSL_1385_MONOMER_4817 or MetaCyc_GHSL_1385_MONOMER_4818 or MetaCyc_GHSL_1385_MONOMER_4819 or MetaCyc_GHSL_1385_MONOMER_4820 or MetaCyc_GHSL_1385_MONOMER_4821 or MetaCyc_GHSL_1385_MONOMER_4822 or MetaCyc_GHSL_1385_MONOMER_4823 or MetaCyc_GHSL_1385_MONOMER_4824 or MetaCyc_GHSL_1385_MONOMER_4825 or MetaCyc_GHSL_1385_MONOMER_4826 or MetaCyc_GHSL_1385_MONOMER_4827 or MetaCyc_GHSL_1385_MONOMER_4828 or MetaCyc_GHSL_1385_MONOMER_4829 or MetaCyc_GHSL_1385_MONOMER_4830 or MetaCyc_GHSL_1385_MONOMER_4831 or MetaCyc_GHSL_1385_MONOMER_4832 or MetaCyc_GHSL_1385_MONOMER_4833 or MetaCyc_GHSL_1385_MONOMER_4834 or MetaCyc_GHSL_1385_MONOMER_4835 or MetaCyc_GHSL_1385_MONOMER_4836 or MetaCyc_GHSL_1385_MONOMER_4837 or MetaCyc_GHSL_1385_MONOMER_4838 or MetaCyc_GHSL_1385_MONOMER_4839 or MetaCyc_GHSL_1385_MONOMER_4840 or MetaCyc_GHSL_1385_MONOMER_4841 or MetaCyc_GHSL_1385_MONOMER_4842 or MetaCyc_GHSL_1385_MONOMER_4843 or MetaCyc_GHSL_1385_MONOMER_4844 or MetaCyc_GHSL_1385_MONOMER_4845 or MetaCyc_GHSL_1385_MONOMER_4846 or MetaCyc_GHSL_1385_MONOMER_4847 or MetaCyc_GHSL_1385_MONOMER_4848 or MetaCyc_GHSL_1385_MONOMER_4849 or MetaCyc_GHSL_1385_MONOMER_4850 or MetaCyc_GHSL_1385_MONOMER_4851 or MetaCyc_GHSL_1385_MONOMER_4852 or MetaCyc_GHSL_1385_MONOMER_4853 or MetaCyc_GHSL_1385_MONOMER_4854 or MetaCyc_GHSL_1385_MONOMER_4855 or MetaCyc_GHSL_1385_MONOMER_4856 or MetaCyc_GHSL_1385_MONOMER_4857 or MetaCyc_GHSL_1385_MONOMER_4858 or MetaCyc_GHSL_1385_MONOMER_4859 or MetaCyc_GHSL_1385_MONOMER_4860 or MetaCyc_GHSL_1385_MONOMER_4861 or MetaCyc_GHSL_1385_MONOMER_4862 or MetaCyc_GHSL_1385_MONOMER_4863 or MetaCyc_GHSL_1385_MONOMER_4864 or MetaCyc_GHSL_1385_MONOMER_4865 or MetaCyc_GHSL_1385_MONOMER_4866 or MetaCyc_GHSL_1385_MONOMER_4867 or MetaCyc_GHSL_1385_MONOMER_4868 or MetaCyc_GHSL_1385_MONOMER_4869 or MetaCyc_GHSL_1385_MONOMER_4870 or MetaCyc_GHSL_1385_MONOMER_4871 or MetaCyc_GHSL_1385_MONOMER_4872 or MetaCyc_GHSL_1385_MONOMER_4873 or MetaCyc_GHSL_1385_MONOMER_4874 or MetaCyc_GHSL_1385_MONOMER_4875 or MetaCyc_GHSL_1385_MONOMER_4876 or MetaCyc_GHSL_1385_MONOMER_4877 or MetaCyc_GHSL_1385_MONOMER_4878 or MetaCyc_GHSL_1385_MONOMER_4879 or MetaCyc_GHSL_1385_MONOMER_4880 or MetaCyc_GHSL_1385_MONOMER_4881 or MetaCyc_GHSL_1385_MONOMER_4882 or MetaCyc_GHSL_1385_MONOMER_4883 or MetaCyc_GHSL_1385_MONOMER_4884 or MetaCyc_GHSL_1385_MONOMER_4885 or MetaCyc_GHSL_1385_MONOMER_4886 or MetaCyc_GHSL_1385_MONOMER_4887 or MetaCyc_GHSL_1385_MONOMER_4888 or MetaCyc_GHSL_1385_MONOMER_4889 or MetaCyc_GHSL_1385_MONOMER_4890 or MetaCyc_GHSL_1385_MONOMER_4891 or MetaCyc_GHSL_1385_MONOMER_4892 or MetaCyc_GHSL_1385_MONOMER_4893 or MetaCyc_GHSL_1385_MONOMER_4894 or MetaCyc_GHSL_1385_MONOMER_4895 or MetaCyc_GHSL_1385_MONOMER_4896 or MetaCyc_GHSL_1385_MONOMER_4897 or MetaCyc_GHSL_1385_MONOMER_4898 or MetaCyc_GHSL_1385_MONOMER_4899 or MetaCyc_GHSL_1385_MONOMER_4900 or MetaCyc_GHSL_1385_MONOMER_4901 or MetaCyc_GHSL_1385_MONOMER_4902 or MetaCyc_GHSL_1385_MONOMER_4903 or MetaCyc_GHSL_1385_MONOMER_4904 or MetaCyc_GHSL_1385_MONOMER_4905 or MetaCyc_GHSL_1385_MONOMER_4906 or MetaCyc_GHSL_1385_MONOMER_4907 or MetaCyc_GHSL_1385_MONOMER_4908 or MetaCyc_GHSL_1385_MONOMER_4909 or MetaCyc_GHSL_1385_MONOMER_4910 or MetaCyc_GHSL_1385_MONOMER_4911 or MetaCyc_GHSL_1385_MONOMER_4912 or MetaCyc_GHSL_1385_MONOMER_4913 or MetaCyc_GHSL_1385_MONOMER_4914 or MetaCyc_GHSL_1385_MONOMER_4915 or MetaCyc_GHSL_1385_MONOMER_4916 or MetaCyc_GHSL_1385_MONOMER_4917 or MetaCyc_GHSL_1385_MONOMER_4918 or MetaCyc_GHSL_1385_MONOMER_4919 or MetaCyc_GHSL_1385_MONOMER_4920 or MetaCyc_GHSL_1385_MONOMER_4921 or MetaCyc_GHSL_1385_MONOMER_4922 or MetaCyc_GHSL_1385_MONOMER_4923 or MetaCyc_GHSL_1385_MONOMER_4924 or MetaCyc_GHSL_1385_MONOMER_4925 or MetaCyc_GHSL_1385_MONOMER_4926 or MetaCyc_GHSL_1385_MONOMER_4927 or MetaCyc_GHSL_1385_MONOMER_4928 or MetaCyc_GHSL_1385_MONOMER_4929 or MetaCyc_GHSL_1385_MONOMER_4930 or MetaCyc_GHSL_1385_MONOMER_4931 or MetaCyc_GHSL_1385_MONOMER_4932 or MetaCyc_GHSL_1385_MONOMER_4933 or MetaCyc_GHSL_1385_MONOMER_4934 or MetaCyc_GHSL_1385_MONOMER_4935 or MetaCyc_GHSL_1385_MONOMER_4936 or MetaCyc_GHSL_1385_MONOMER_4937 or MetaCyc_GHSL_1385_MONOMER_4938 or MetaCyc_GHSL_1385_MONOMER_4939 or MetaCyc_GHSL_1385_MONOMER_4940 or MetaCyc_GHSL_1385_MONOMER_4941 or MetaCyc_GHSL_1385_MONOMER_4942 or MetaCyc_GHSL_1385_MONOMER_4943 or MetaCyc_GHSL_1385_MONOMER_4944 or MetaCyc_GHSL_1385_MONOMER_4945 or MetaCyc_GHSL_1385_MONOMER_4946 or MetaCyc_GHSL_1385_MONOMER_4947 or MetaCyc_GHSL_1385_MONOMER_4948 or MetaCyc_GHSL_1385_MONOMER_4949 or MetaCyc_GHSL_1385_MONOMER_4950 or MetaCyc_GHSL_1385_MONOMER_4951 or MetaCyc_GHSL_1385_MONOMER_4952 or MetaCyc_GHSL_1385_MONOMER_4953 or MetaCyc_GHSL_1385_MONOMER_4954 or MetaCyc_GHSL_1385_MONOMER_4955 or MetaCyc_GHSL_1385_MONOMER_4956 or MetaCyc_GHSL_1385_MONOMER_4957 or MetaCyc_GHSL_1385_MONOMER_4958 or MetaCyc_GHSL_1385_MONOMER_4959 or MetaCyc_GHSL_1385_MONOMER_4960 or MetaCyc_GHSL_1385_MONOMER_4961 or MetaCyc_GHSL_1385_MONOMER_4962 or MetaCyc_GHSL_1385_MONOMER_4963 or MetaCyc_GHSL_1385_MONOMER_4964 or MetaCyc_GHSL_1385_MONOMER_4965 or MetaCyc_GHSL_1385_MONOMER_4966 or MetaCyc_GHSL_1385_MONOMER_4967 or MetaCyc_GHSL_1385_MONOMER_4968 or MetaCyc_GHSL_1385_MONOMER_4969 or MetaCyc_GHSL_1385_MONOMER_4970 or MetaCyc_GHSL_1385_MONOMER_4971 or MetaCyc_GHSL_1385_MONOMER_4972 or MetaCyc_GHSL_1385_MONOMER_4973 or MetaCyc_GHSL_1385_MONOMER_4974 or MetaCyc_GHSL_1385_MONOMER_4975 or MetaCyc_GHSL_1385_MONOMER_4976 or MetaCyc_GHSL_1385_MONOMER_4977 or MetaCyc_GHSL_1385_MONOMER_4978 or MetaCyc_GHSL_1385_MONOMER_4979 or MetaCyc_GHSL_1385_MONOMER_4980 or MetaCyc_GHSL_1385_MONOMER_4981 or MetaCyc_GHSL_1385_MONOMER_4982 or MetaCyc_GHSL_1385_MONOMER_4983 or MetaCyc_GHSL_1385_MONOMER_4984 or MetaCyc_GHSL_1385_MONOMER_4985 or MetaCyc_GHSL_1385_MONOMER_4986 or MetaCyc_GHSL_1385_MONOMER_4987 or MetaCyc_GHSL_1385_MONOMER_4988 or MetaCyc_GHSL_1385_MONOMER_4989 or MetaCyc_GHSL_1385_MONOMER_4990 or MetaCyc_GHSL_1385_MONOMER_4991 or MetaCyc_GHSL_1385_MONOMER_4992 or MetaCyc_GHSL_1385_MONOMER_4993 or MetaCyc_GHSL_1385_MONOMER_4994 or MetaCyc_GHSL_1385_MONOMER_4995 or MetaCyc_GHSL_1385_MONOMER_4996 or MetaCyc_GHSL_1385_MONOMER_4997 or MetaCyc_GHSL_1385_MONOMER_4998 or MetaCyc_GHSL_1385_MONOMER_4999 or MetaCyc_GHSL_1385_MONOMER_5000 or MetaCyc_GHSL_1385_MONOMER_5001 or MetaCyc_GHSL_1385_MONOMER_5002 or MetaCyc_GHSL_1385_MONOMER_5003 or MetaCyc_GHSL_1385_MONOMER_5004 or MetaCyc_GHSL_1385_MONOMER_5005 or MetaCyc_GHSL_1385_MONOMER_5006 or MetaCyc_GHSL_1385_MONOMER_5007 or MetaCyc_GHSL_1385_MONOMER_5008 or MetaCyc_GHSL_1385_MONOMER_5009 or MetaCyc_GHSL_1385_MONOMER_5010 or MetaCyc_GHSL_1385_MONOMER_5011 or MetaCyc_GHSL_1385_MONOMER_5012 or MetaCyc_GHSL_1385_MONOMER_5013 or MetaCyc_GHSL_1385_MONOMER_5014 or MetaCyc_GHSL_1385_MONOMER_5015 or MetaCyc_GHSL_1385_MONOMER_5016 or MetaCyc_GHSL_1385_MONOMER_5017 or MetaCyc_GHSL_1385_MONOMER_5018 or MetaCyc_GHSL_1385_MONOMER_5019 or MetaCyc_GHSL_1385_MONOMER_5020 or MetaCyc_GHSL_1385_MONOMER_5021 or MetaCyc_GHSL_1385_MONOMER_5022 or MetaCyc_GHSL_1385_MONOMER_5023 or MetaCyc_GHSL_1385_MONOMER_5024 or MetaCyc_GHSL_1385_MONOMER_5025 or MetaCyc_GHSL_1385_MONOMER_5026 or MetaCyc_GHSL_1385_MONOMER_5027 or MetaCyc_GHSL_1385_MONOMER_5028 or MetaCyc_GHSL_1385_MONOMER_5029 or MetaCyc_GHSL_1385_MONOMER_5030 or MetaCyc_GHSL_1385_MONOMER_5031 or MetaCyc_GHSL_1385_MONOMER_5032 or MetaCyc_GHSL_1385_MONOMER_5033 or MetaCyc_GHSL_1385_MONOMER_5034 or MetaCyc_GHSL_1385_MONOMER_5035 or MetaCyc_GHSL_1385_MONOMER_5036 or MetaCyc_GHSL_1385_MONOMER_5037 or MetaCyc_GHSL_1385_MONOMER_5038 or MetaCyc_GHSL_1385_MONOMER_5039 or MetaCyc_GHSL_1385_MONOMER_5040 or MetaCyc_GHSL_1385_MONOMER_5041 or MetaCyc_GHSL_1385_MONOMER_5042 or MetaCyc_GHSL_1385_MONOMER_5043 or MetaCyc_GHSL_1385_MONOMER_5044 or MetaCyc_GHSL_1385_MONOMER_5045 or MetaCyc_GHSL_1385_MONOMER_5046 or MetaCyc_GHSL_1385_MONOMER_5047 or MetaCyc_GHSL_1385_MONOMER_5048 or MetaCyc_GHSL_1385_MONOMER_5049 or MetaCyc_GHSL_1385_MONOMER_5050 or MetaCyc_GHSL_1385_MONOMER_5051 or MetaCyc_GHSL_1385_MONOMER_5052 or MetaCyc_GHSL_1385_MONOMER_5053 or MetaCyc_GHSL_1385_MONOMER_5054 or MetaCyc_GHSL_1385_MONOMER_5055 or MetaCyc_GHSL_1385_MONOMER_5056 or MetaCyc_GHSL_1385_MONOMER_5057 or MetaCyc_GHSL_1385_MONOMER_5058 or MetaCyc_GHSL_1385_MONOMER_5059 or MetaCyc_GHSL_1385_MONOMER_5060 or MetaCyc_GHSL_1385_MONOMER_5061 or MetaCyc_GHSL_1385_MONOMER_5062 or MetaCyc_GHSL_1385_MONOMER_5063 or MetaCyc_GHSL_1385_MONOMER_5064 or MetaCyc_GHSL_1385_MONOMER_5065 or MetaCyc_GHSL_1385_MONOMER_5066 or MetaCyc_GHSL_1385_MONOMER_5067 or MetaCyc_GHSL_1385_MONOMER_5068 or MetaCyc_GHSL_1385_MONOMER_5069 or MetaCyc_GHSL_1385_MONOMER_5070 or MetaCyc_GHSL_1385_MONOMER_5071 or MetaCyc_GHSL_1385_MONOMER_5072 or MetaCyc_GHSL_1385_MONOMER_5073 or MetaCyc_GHSL_1385_MONOMER_5074 or MetaCyc_GHSL_1385_MONOMER_5075 or MetaCyc_GHSL_1385_MONOMER_5076 or MetaCyc_GHSL_1385_MONOMER_5077 or MetaCyc_GHSL_1385_MONOMER_5078 or MetaCyc_GHSL_1385_MONOMER_5079 or MetaCyc_GHSL_1385_MONOMER_5080 or MetaCyc_GHSL_1385_MONOMER_5081 or MetaCyc_GHSL_1385_MONOMER_5082 or MetaCyc_GHSL_1385_MONOMER_5083 or MetaCyc_GHSL_1385_MONOMER_5084 or MetaCyc_GHSL_1385_MONOMER_5085 or MetaCyc_GHSL_1385_MONOMER_5086 or MetaCyc_GHSL_1385_MONOMER_5087 or MetaCyc_GHSL_1385_MONOMER_5088 or MetaCyc_GHSL_1385_MONOMER_5089 or MetaCyc_GHSL_1385_MONOMER_5090 or MetaCyc_GHSL_1385_MONOMER_5091 or MetaCyc_GHSL_1385_MONOMER_5092 or MetaCyc_GHSL_1385_MONOMER_5093 or MetaCyc_GHSL_1385_MONOMER_5094 or MetaCyc_GHSL_1385_MONOMER_5095 or MetaCyc_GHSL_1385_MONOMER_5096 or MetaCyc_GHSL_1385_MONOMER_5097 or MetaCyc_GHSL_1385_MONOMER_5098 or MetaCyc_GHSL_1385_MONOMER_5099 or MetaCyc_GHSL_1385_MONOMER_5100 or MetaCyc_GHSL_1385_MONOMER_5101 or MetaCyc_GHSL_1385_MONOMER_5102 or MetaCyc_GHSL_1385_MONOMER_5103 or MetaCyc_GHSL_1385_MONOMER_5104 or MetaCyc_GHSL_1385_MONOMER_5105 or MetaCyc_GHSL_1385_MONOMER_5106 or MetaCyc_GHSL_1385_MONOMER_5107 or MetaCyc_GHSL_1385_MONOMER_5108 or MetaCyc_GHSL_1385_MONOMER_5109 or MetaCyc_GHSL_1385_MONOMER_5110 or MetaCyc_GHSL_1385_MONOMER_5111 or MetaCyc_GHSL_1385_MONOMER_5112 or MetaCyc_GHSL_1385_MONOMER_5113 or MetaCyc_GHSL_1385_MONOMER_5114 or MetaCyc_GHSL_1385_MONOMER_5115 or MetaCyc_GHSL_1385_MONOMER_5116 or MetaCyc_GHSL_1385_MONOMER_5117 or MetaCyc_GHSL_1385_MONOMER_5118 or MetaCyc_GHSL_1385_MONOMER_5119 or MetaCyc_GHSL_1385_MONOMER_5120 or MetaCyc_GHSL_1385_MONOMER_5121 or MetaCyc_GHSL_1385_MONOMER_5122 or MetaCyc_GHSL_1385_MONOMER_5123 or MetaCyc_GHSL_1385_MONOMER_5124 or MetaCyc_GHSL_1385_MONOMER_5125 or MetaCyc_GHSL_1385_MONOMER_5126 or MetaCyc_GHSL_1385_MONOMER_5127 or MetaCyc_GHSL_1385_MONOMER_5128 or MetaCyc_GHSL_1385_MONOMER_5129 or MetaCyc_GHSL_1385_MONOMER_5130 or MetaCyc_GHSL_1385_MONOMER_5131 or MetaCyc_GHSL_1385_MONOMER_5132 or MetaCyc_GHSL_1385_MONOMER_5133 or MetaCyc_GHSL_1385_MONOMER_5134 or MetaCyc_GHSL_1385_MONOMER_5135 or MetaCyc_GHSL_1385_MONOMER_5136 or MetaCyc_GHSL_1385_MONOMER_5137 or MetaCyc_GHSL_1385_MONOMER_5138 or MetaCyc_GHSL_1385_MONOMER_5139 or MetaCyc_GHSL_1385_MONOMER_5140 or MetaCyc_GHSL_1385_MONOMER_5141 or MetaCyc_GHSL_1385_MONOMER_5142 or MetaCyc_GHSL_1385_MONOMER_5143 or MetaCyc_GHSL_1385_MONOMER_5144 or MetaCyc_GHSL_1385_MONOMER_5145 or MetaCyc_GHSL_1385_MONOMER_5146 or MetaCyc_GHSL_1385_MONOMER_5147 or MetaCyc_GHSL_1385_MONOMER_5148 or MetaCyc_GHSL_1385_MONOMER_5149 or MetaCyc_GHSL_1385_MONOMER_5150 or MetaCyc_GHSL_1385_MONOMER_5151 or MetaCyc_GHSL_1385_MONOMER_5152 or MetaCyc_GHSL_1385_MONOMER_5153 or MetaCyc_GHSL_1385_MONOMER_5154 or MetaCyc_GHSL_1385_MONOMER_5155 or MetaCyc_GHSL_1385_MONOMER_5156 or MetaCyc_GHSL_1385_MONOMER_5157 or MetaCyc_GHSL_1385_MONOMER_5158 or MetaCyc_GHSL_1385_MONOMER_5159 or MetaCyc_GHSL_1385_MONOMER_5160 or MetaCyc_GHSL_1385_MONOMER_5161 or MetaCyc_GHSL_1385_MONOMER_5162 or MetaCyc_GHSL_1385_MONOMER_5163 or MetaCyc_GHSL_1385_MONOMER_5164 or MetaCyc_GHSL_1385_MONOMER_5165 or MetaCyc_GHSL_1385_MONOMER_5166 or MetaCyc_GHSL_1385_MONOMER_5167 or MetaCyc_GHSL_1385_MONOMER_5168 or MetaCyc_GHSL_1385_MONOMER_5169 or MetaCyc_GHSL_1385_MONOMER_5170 or MetaCyc_GHSL_1385_MONOMER_5171 or MetaCyc_GHSL_1385_MONOMER_5172 or MetaCyc_GHSL_1385_MONOMER_5173 or MetaCyc_GHSL_1385_MONOMER_5174 or MetaCyc_GHSL_1385_MONOMER_5175 or MetaCyc_GHSL_1385_MONOMER_5176 or MetaCyc_GHSL_1385_MONOMER_5177 or MetaCyc_GHSL_1385_MONOMER_5178 or MetaCyc_GHSL_1385_MONOMER_5179 or MetaCyc_GHSL_1385_MONOMER_5180 or MetaCyc_GHSL_1385_MONOMER_5181 or MetaCyc_GHSL_1385_MONOMER_5182 or MetaCyc_GHSL_1385_MONOMER_5183 or MetaCyc_GHSL_1385_MONOMER_5184 or MetaCyc_GHSL_1385_MONOMER_5185 or MetaCyc_GHSL_1385_MONOMER_5186 or MetaCyc_GHSL_1385_MONOMER_5187 or MetaCyc_GHSL_1385_MONOMER_5188 or MetaCyc_GHSL_1385_MONOMER_5189 or MetaCyc_GHSL_1385_MONOMER_5190 or MetaCyc_GHSL_1385_MONOMER_5191 or MetaCyc_GHSL_1385_MONOMER_5192 or MetaCyc_GHSL_1385_MONOMER_5193 or MetaCyc_GHSL_1385_MONOMER_5194 or MetaCyc_GHSL_1385_MONOMER_5195 or MetaCyc_GHSL_1385_MONOMER_5196 or MetaCyc_GHSL_1385_MONOMER_5197 or MetaCyc_GHSL_1385_MONOMER_5198 or MetaCyc_GHSL_1385_MONOMER_5199 or MetaCyc_GHSL_1385_MONOMER_5200 or MetaCyc_GHSL_1385_MONOMER_5201 or MetaCyc_GHSL_1385_MONOMER_5202 or MetaCyc_GHSL_1385_MONOMER_5203 or MetaCyc_GHSL_1385_MONOMER_5204 or MetaCyc_GHSL_1385_MONOMER_5205 or MetaCyc_GHSL_1385_MONOMER_5206 or MetaCyc_GHSL_1385_MONOMER_5207 or MetaCyc_GHSL_1385_MONOMER_5208 or MetaCyc_GHSL_1385_MONOMER_5209 or MetaCyc_GHSL_1385_MONOMER_5210 or MetaCyc_GHSL_1385_MONOMER_5211 or MetaCyc_GHSL_1385_MONOMER_5212 or MetaCyc_GHSL_1385_MONOMER_5213 or MetaCyc_GHSL_1385_MONOMER_5214 or MetaCyc_GHSL_1385_MONOMER_5215 or MetaCyc_GHSL_1385_MONOMER_5216 or MetaCyc_GHSL_1385_MONOMER_5217 or MetaCyc_GHSL_1385_MONOMER_5218 or MetaCyc_GHSL_1385_MONOMER_5219 or MetaCyc_GHSL_1385_MONOMER_5220 or MetaCyc_GHSL_1385_MONOMER_5221 or MetaCyc_GHSL_1385_MONOMER_5222 or MetaCyc_GHSL_1385_MONOMER_5223 or MetaCyc_GHSL_1385_MONOMER_5224 or MetaCyc_GHSL_1385_MONOMER_5225 or MetaCyc_GHSL_1385_MONOMER_5226 or MetaCyc_GHSL_1385_MONOMER_5227 or MetaCyc_GHSL_1385_MONOMER_5228 or MetaCyc_GHSL_1385_MONOMER_5229 or MetaCyc_GHSL_1385_MONOMER_5230 or MetaCyc_GHSL_1385_MONOMER_5231 or MetaCyc_GHSL_1385_MONOMER_5232 or MetaCyc_GHSL_1385_MONOMER_5233 or MetaCyc_GHSL_1385_MONOMER_5234 or MetaCyc_GHSL_1385_MONOMER_5235 or MetaCyc_GHSL_1385_MONOMER_5236 or MetaCyc_GHSL_1385_MONOMER_5237 or MetaCyc_GHSL_1385_MONOMER_5238 or MetaCyc_GHSL_1385_MONOMER_5239 or MetaCyc_GHSL_1385_MONOMER_5240 or MetaCyc_GHSL_1385_MONOMER_5241 or MetaCyc_GHSL_1385_MONOMER_5242 or MetaCyc_GHSL_1385_MONOMER_5243 or MetaCyc_GHSL_1385_MONOMER_5244 or MetaCyc_GHSL_1385_MONOMER_5245 or MetaCyc_GHSL_1385_MONOMER_5246 or MetaCyc_GHSL_1385_MONOMER_5247 or MetaCyc_GHSL_1385_MONOMER_5248 or MetaCyc_GHSL_1385_MONOMER_5249 or MetaCyc_GHSL_1385_MONOMER_5250 or MetaCyc_GHSL_1385_MONOMER_5251 or MetaCyc_GHSL_1385_MONOMER_5252 or MetaCyc_GHSL_1385_MONOMER_5253 or MetaCyc_GHSL_1385_MONOMER_5254 or MetaCyc_GHSL_1385_MONOMER_5255 or MetaCyc_GHSL_1385_MONOMER_5256 or MetaCyc_GHSL_1385_MONOMER_5257 or MetaCyc_GHSL_1385_MONOMER_5258 or MetaCyc_GHSL_1385_MONOMER_5259 or MetaCyc_GHSL_1385_MONOMER_5260 or MetaCyc_GHSL_1385_MONOMER_5261 or MetaCyc_GHSL_1385_MONOMER_5262 or MetaCyc_GHSL_1385_MONOMER_5263 or MetaCyc_GHSL_1385_MONOMER_5264 or MetaCyc_GHSL_1385_MONOMER_5265 or MetaCyc_GHSL_1385_MONOMER_5266 or MetaCyc_GHSL_1385_MONOMER_5267 or MetaCyc_GHSL_1385_MONOMER_5268 or MetaCyc_GHSL_1385_MONOMER_5269 or MetaCyc_GHSL_1385_MONOMER_5270 or MetaCyc_GHSL_1385_MONOMER_5271 or MetaCyc_GHSL_1385_MONOMER_5272 or MetaCyc_GHSL_1385_MONOMER_5273 or MetaCyc_GHSL_1385_MONOMER_5274 or MetaCyc_GHSL_1385_MONOMER_5275 or MetaCyc_GHSL_1385_MONOMER_5276 or MetaCyc_GHSL_1385_MONOMER_5277 or MetaCyc_GHSL_1385_MONOMER_5278 or MetaCyc_GHSL_1385_MONOMER_5279 or MetaCyc_GHSL_1385_MONOMER_5280 or MetaCyc_GHSL_1385_MONOMER_5281 or MetaCyc_GHSL_1385_MONOMER_5282 or MetaCyc_GHSL_1385_MONOMER_5283 or MetaCyc_GHSL_1385_MONOMER_5284 or MetaCyc_GHSL_1385_MONOMER_5285 or MetaCyc_GHSL_1385_MONOMER_5286 or MetaCyc_GHSL_1385_MONOMER_5287 or MetaCyc_GHSL_1385_MONOMER_5288 or MetaCyc_GHSL_1385_MONOMER_5289 or MetaCyc_GHSL_1385_MONOMER_5290 or MetaCyc_GHSL_1385_MONOMER_5291 or MetaCyc_GHSL_1385_MONOMER_5292 or MetaCyc_GHSL_1385_MONOMER_5293 or MetaCyc_GHSL_1385_MONOMER_5294 or MetaCyc_GHSL_1385_MONOMER_5295 or MetaCyc_GHSL_1385_MONOMER_5296 or MetaCyc_GHSL_1385_MONOMER_5297 or MetaCyc_GHSL_1385_MONOMER_5298 or MetaCyc_GHSL_1385_MONOMER_5299 or MetaCyc_GHSL_1385_MONOMER_5300 or MetaCyc_GHSL_1385_MONOMER_5301 or MetaCyc_GHSL_1385_MONOMER_5302 or MetaCyc_GHSL_1385_MONOMER_5303 or MetaCyc_GHSL_1385_MONOMER_5304 or MetaCyc_GHSL_1385_MONOMER_5305 or MetaCyc_GHSL_1385_MONOMER_5306 or MetaCyc_GHSL_1385_MONOMER_5307 or MetaCyc_GHSL_1385_MONOMER_5308 or MetaCyc_GHSL_1385_MONOMER_5309 or MetaCyc_GHSL_1385_MONOMER_5310 or MetaCyc_GHSL_1385_MONOMER_5311 or MetaCyc_GHSL_1385_MONOMER_5312 or MetaCyc_GHSL_1385_MONOMER_5313 or MetaCyc_GHSL_1385_MONOMER_5314 or MetaCyc_GHSL_1385_MONOMER_5315 or MetaCyc_GHSL_1385_MONOMER_5316 or MetaCyc_GHSL_1385_MONOMER_5317 or MetaCyc_GHSL_1385_MONOMER_5318 or MetaCyc_GHSL_1385_MONOMER_5319 or MetaCyc_GHSL_1385_MONOMER_5320 or MetaCyc_GHSL_1385_MONOMER_5321 or MetaCyc_GHSL_1385_MONOMER_5322 or MetaCyc_GHSL_1385_MONOMER_5323 or MetaCyc_GHSL_1385_MONOMER_5324 or MetaCyc_GHSL_1385_MONOMER_5325 or MetaCyc_GHSL_1385_MONOMER_5326 or MetaCyc_GHSL_1385_MONOMER_5327 or MetaCyc_GHSL_1385_MONOMER_5328 or MetaCyc_GHSL_1385_MONOMER_5329 or MetaCyc_GHSL_1385_MONOMER_5330 or MetaCyc_GHSL_1385_MONOMER_5331 or MetaCyc_GHSL_1385_MONOMER_5332 or MetaCyc_GHSL_1385_MONOMER_5333 or MetaCyc_GHSL_1385_MONOMER_5334 or MetaCyc_GHSL_1385_MONOMER_5335 or MetaCyc_GHSL_1385_MONOMER_5336 or MetaCyc_GHSL_1385_MONOMER_5337 or MetaCyc_GHSL_1385_MONOMER_5338 or MetaCyc_GHSL_1385_MONOMER_5339 or MetaCyc_GHSL_1385_MONOMER_5340 or MetaCyc_GHSL_1385_MONOMER_5341 or MetaCyc_GHSL_1385_MONOMER_5342 or MetaCyc_GHSL_1385_MONOMER_5343 or MetaCyc_GHSL_1385_MONOMER_5344 or MetaCyc_GHSL_1385_MONOMER_5345 or MetaCyc_GHSL_1385_MONOMER_5346 or MetaCyc_GHSL_1385_MONOMER_5347 or MetaCyc_GHSL_1385_MONOMER_5348 or MetaCyc_GHSL_1385_MONOMER_5349 or MetaCyc_GHSL_1385_MONOMER_5350 or MetaCyc_GHSL_1385_MONOMER_5351 or MetaCyc_GHSL_1385_MONOMER_5352 or MetaCyc_GHSL_1385_MONOMER_5353 or MetaCyc_GHSL_1385_MONOMER_5354 or MetaCyc_GHSL_1385_MONOMER_5355 or MetaCyc_GHSL_1385_MONOMER_5356 or MetaCyc_GHSL_1385_MONOMER_5357 or MetaCyc_GHSL_1385_MONOMER_5358 or MetaCyc_GHSL_1385_MONOMER_5359 or MetaCyc_GHSL_1385_MONOMER_5360 or MetaCyc_GHSL_1385_MONOMER_5361 or MetaCyc_GHSL_1385_MONOMER_5362 or MetaCyc_GHSL_1385_MONOMER_5363 or MetaCyc_GHSL_1385_MONOMER_5364 or MetaCyc_GHSL_1385_MONOMER_5365 or MetaCyc_GHSL_1385_MONOMER_5366 or MetaCyc_GHSL_1385_MONOMER_5367 or MetaCyc_GHSL_1385_MONOMER_5368 or MetaCyc_GHSL_1385_MONOMER_5369 or MetaCyc_GHSL_1385_MONOMER_5370 or MetaCyc_GHSL_1385_MONOMER_5371 or MetaCyc_GHSL_1385_MONOMER_5372 or MetaCyc_GHSL_1385_MONOMER_5373 or MetaCyc_GHSL_1385_MONOMER_5374 or MetaCyc_GHSL_1385_MONOMER_5375 or MetaCyc_GHSL_1385_MONOMER_5376 or MetaCyc_GHSL_1385_MONOMER_5377 or MetaCyc_GHSL_1385_MONOMER_5378 or MetaCyc_GHSL_1385_MONOMER_5379 or MetaCyc_GHSL_1385_MONOMER_5380 or MetaCyc_GHSL_1385_MONOMER_5381 or MetaCyc_GHSL_1385_MONOMER_5382 or MetaCyc_GHSL_1385_MONOMER_5383 or MetaCyc_GHSL_1385_MONOMER_5384 or MetaCyc_GHSL_1385_MONOMER_5385 or MetaCyc_GHSL_1385_MONOMER_5386 or MetaCyc_GHSL_1385_MONOMER_5387 or MetaCyc_GHSL_1385_MONOMER_5388 or MetaCyc_GHSL_1385_MONOMER_5389 or MetaCyc_GHSL_1385_MONOMER_5390 or MetaCyc_GHSL_1385_MONOMER_5391 or MetaCyc_GHSL_1385_MONOMER_5392 or MetaCyc_GHSL_1385_MONOMER_5393 or MetaCyc_GHSL_1385_MONOMER_5394 or MetaCyc_GHSL_1385_MONOMER_5395 or MetaCyc_GHSL_1385_MONOMER_5396 or MetaCyc_GHSL_1385_MONOMER_5397 or MetaCyc_GHSL_1385_MONOMER_5398 or MetaCyc_GHSL_1385_MONOMER_5399 or MetaCyc_GHSL_1385_MONOMER_5400 or MetaCyc_GHSL_1385_MONOMER_5401 or MetaCyc_GHSL_1385_MONOMER_5402 or MetaCyc_GHSL_1385_MONOMER_5403